gallate degradation III (anaerobic) in an organism or community that the file does not name
Subsystem of BP (cumbof/muODE), a genome-scale metabolic model of an organism or community that the file does not name. It holds 3 reactions and 3 genes.

- Phosphate + Acetyl-CoA ⇌ CoA + Acetylphosphate in the cytosol. acetyl-CoA:phosphate acetyltransferase (EC 2.3.1.8), encoded by ABXX02000003_1_100.
- ATP + Acetate ⇌ ADP + Acetylphosphate in the cytosol. ATP:acetate phosphotransferase (EC 2.7.2.1), encoded by ABXX02000001_1_43 or ABXX02000003_1_101.
- ATP + Propionate ⇌ ADP + Propionyl phosphate in the cytosol. ATP:propanoate phosphotransferase (EC 2.7.2.15, 2.7.2.1), encoded by ABXX02000001_1_43 or ABXX02000003_1_101.

Genes: ABXX02000003_1_100, ABXX02000001_1_43, ABXX02000003_1_101